Chloroalkane and chloroalkene degradation in Porphyromonas asaccharolytica (strain ATCC 25260 / DSM 20707 / VPI 4198)
Subsystem of Path2Models BMID000000142008, a genome-scale metabolic model of Porphyromonas asaccharolytica (strain ATCC 25260 / DSM 20707 / VPI 4198). It holds 2 reactions and 1 gene.
The model assigns no subsystems; reactions are grouped by the KEGG pathway of their KEGG reaction, so a group may be only a fragment of its pathway. Arrows are two-way because the pipeline did not curate directions.

1. trans-3-Chloro-2-propene-1-ol:NAD+ oxidoreductase (MNXR15972_i), EC 1.1.1.1
   H(+) + NADH(2-) + trans-3-Chloroallyl aldehyde <=> 3-chloroprop-2-en-1-ol + NAD(+)  (intracellular)
   Genes: PORAS_RS02170
   KEGG R05233

2. cis-3-chloro-2-propene-1-ol:NAD+ oxidoreductase (MNXR15973_i), EC 1.1.1.1
   H(+) + NADH(2-) + cis-3-Chloroallyl aldehyde <=> cis-3-chloroprop-2-en-1-ol + NAD(+)  (intracellular)
   Genes: PORAS_RS02170
   KEGG R05234